Porphyrin metabolism - Xylella fastidiosa subsp. fastidiosa GB514
KEGG pathway xff00860
Organism: Xylella fastidiosa subsp. fastidiosa GB514 (Prokaryotes > Bacteria > other Gammaproteobacteria > Xylella)
Genes are placed on KEGG's reference pathway by orthology. The organism may not use every step.
Class: Metabolism > Metabolism of cofactors and vitamins

Heme biosynthesis, plants and bacteria, glutamate => heme (module M00121, complete in this genome)
Step 1: L-Glutamate => L-Glutamyl-tRNA(Glu). tRNA(Glu) + L-Glutamate + ATP <=> L-Glutamyl-tRNA(Glu) + Diphosphate + AMP (R05578, EC 6.1.1.17). Catalysed by glutamyl-tRNA synthetase: gltX (XFLM_03700).
Step 2: L-Glutamyl-tRNA(Glu) => (S)-4-Amino-5-oxopentanoate. L-Glutamyl-tRNA(Glu) + NADPH + H+ <=> (S)-4-Amino-5-oxopentanoate + tRNA(Glu) + NADP+ (R04109, EC 1.2.1.70). Catalysed by glutamyl-tRNA reductase: hemA (XFLM_04595).
Step 3: (S)-4-Amino-5-oxopentanoate => 5-Aminolevulinate. 5-Aminolevulinate <=> (S)-4-Amino-5-oxopentanoate (R02272, EC 5.4.3.8). Catalysed by glutamate-1-semialdehyde 2,1-aminomutase: XFLM_00780.
Step 4: 5-Aminolevulinate => Porphobilinogen. 2 5-Aminolevulinate <=> Porphobilinogen + 2 H2O (R00036, EC 4.2.1.24). Catalysed by porphobilinogen synthase: XFLM_00755.
Step 5: Porphobilinogen => Hydroxymethylbilane. 4 Porphobilinogen + H2O <=> Hydroxymethylbilane + 4 Ammonia (R00084, EC 2.5.1.61). Catalysed by hydroxymethylbilane synthase: hemC (XFLM_11550).
Step 6: Hydroxymethylbilane => Uroporphyrinogen III. Hydroxymethylbilane <=> Uroporphyrinogen III + H2O (R03165, EC 4.2.1.75). Catalysed by uroporphyrinogen-III synthase: XFLM_11110.
Step 7: Uroporphyrinogen III => Coproporphyrinogen III. Uroporphyrinogen III <=> Coproporphyrinogen III + 4 CO2 (R03197, EC 4.1.1.37). Catalysed by uroporphyrinogen decarboxylase: hemE (XFLM_08395).
Step 8: Coproporphyrinogen III => Protoporphyrinogen IX. Coproporphyrinogen III + Oxygen <=> Protoporphyrinogen IX + 2 CO2 + 2 H2O (R03220, EC 1.3.3.3). Catalysed by coproporphyrinogen III oxidase: XFLM_05300.
Step 9: Protoporphyrinogen IX => Protoporphyrin. Protoporphyrinogen IX + 3 Acceptor <=> Protoporphyrin + 3 Reduced acceptor (R12605, EC 1.3.99.-). Catalysed by protoporphyrinogen IX oxidase: XFLM_06110.
Step 10: Protoporphyrin => Heme. Protoporphyrin + Fe2+ <=> Heme + 2 H+ (R00310, EC 4.98.1.1). Catalysed by protoporphyrin/coproporphyrin ferrochelatase: hemH (XFLM_02105).

Siroheme biosynthesis, glutamyl-tRNA => siroheme (module M00846, complete in this genome)
Step 1: L-Glutamyl-tRNA(Glu) => (S)-4-Amino-5-oxopentanoate. Reaction R04109 (hemA), as in step 2 of module M00121.
Step 2: (S)-4-Amino-5-oxopentanoate => 5-Aminolevulinate. Reaction R02272 (XFLM_00780), as in step 3 of module M00121.
Step 3: 5-Aminolevulinate => Porphobilinogen. Reaction R00036 (XFLM_00755), as in step 4 of module M00121.
Step 4: Porphobilinogen => Hydroxymethylbilane. Reaction R00084 (hemC), as in step 5 of module M00121.
Step 5: Hydroxymethylbilane => Uroporphyrinogen III. Reaction R03165 (XFLM_11110), as in step 6 of module M00121.
Step 6: Uroporphyrinogen III => Precorrin 2. 2 S-Adenosyl-L-methionine + Uroporphyrinogen III <=> 2 S-Adenosyl-L-homocysteine + Precorrin 2 (R03194, EC 2.1.1.107). Catalysed by uroporphyrin-III C-methyltransferase / precorrin-2 dehydrogenase / sirohydrochlorin ferrochelatase: XFLM_03655; uroporphyrin-III C-methyltransferase: XFLM_11115.
Step 7: Precorrin 2 => Sirohydrochlorin. Precorrin 2 + NAD+ <=> Sirohydrochlorin + NADH + H+ (R03947, EC 1.3.1.76). Catalysed by uroporphyrin-III C-methyltransferase / precorrin-2 dehydrogenase / sirohydrochlorin ferrochelatase: XFLM_03655.
Step 8: Sirohydrochlorin => Siroheme. Siroheme + 2 H+ <=> Fe2+ + Sirohydrochlorin (R02864, EC 4.99.1.4). Catalysed by uroporphyrin-III C-methyltransferase / precorrin-2 dehydrogenase / sirohydrochlorin ferrochelatase: XFLM_03655.

Further reactions
  Coproporphyrin III => Fe-coproporphyrin III. Fe-coproporphyrin III + 2 H+ <=> Coproporphyrin III + Fe2+ (R11329, EC 4.99.1.9). Catalysed by protoporphyrin/coproporphyrin ferrochelatase: hemH.
  Uroporphyrinogen I => Coproporphyrinogen I. Uroporphyrinogen I <=> Coproporphyrinogen I + 4 CO2 (R04972, EC 4.1.1.37). Catalysed by uroporphyrinogen decarboxylase: hemE.
  Fe2+ => Fe3+. Oxygen + 4 Fe2+ + 4 H+ <=> 4 Fe3+ + 2 H2O (R00078, EC 1.16.3.1). Catalysed by bacterioferritin: XFLM_02660.
  Heme => Heme O. Heme + H2O + trans,trans-Farnesyl diphosphate <=> Heme O + Diphosphate (R07411, EC 2.5.1.141). Catalysed by heme o synthase: XFLM_08515.
  Heme O => Heme A. Heme O + H2O + 2 Acceptor <=> Heme A + 2 Reduced acceptor (R07412, EC 1.17.99.9). Catalysed by heme a synthase: XFLM_08510.

Modules complete in this genome
  Heme biosynthesis, plants and bacteria, glutamate => heme (M00121)
  Siroheme biosynthesis, glutamyl-tRNA => siroheme (M00846)
